A KEGG organism pathway
Organism: Caenorhabditis briggsae (nematode) (Eukaryotes > Animals > other Ecdysozoa > Nematodes)
Projected from a reference pathway through KEGG orthologs, so not all of it need apply to this organism.

[Reaction sequence 1]
1) beta-D-Glucose 6-phosphate <=> D-Glucono-1,5-lactone 6-phosphate. beta-D-Glucose 6-phosphate + NADP+ <=> D-Glucono-1,5-lactone 6-phosphate + NADPH + H+ (R02736, EC 1.1.1.363, 1.1.1.49). Catalysed by glucose-6-phosphate 1-dehydrogenase: Cbr-gspd-1 (CBG_06072). Alternatively: beta-D-Glucose 6-phosphate + NAD+ <=> D-Glucono-1,5-lactone 6-phosphate + NADH + H+ (R10907, EC 1.1.1.363). Catalysed by glucose-6-phosphate 1-dehydrogenase: Cbr-gspd-1.
2) D-Glucono-1,5-lactone 6-phosphate <=> 6-Phospho-D-gluconate. D-Glucono-1,5-lactone 6-phosphate + H2O <=> 6-Phospho-D-gluconate (R02035, EC 3.1.1.31). Catalysed by 6-phosphogluconolactonase: CBG_21525.
3) 6-Phospho-D-gluconate <=> D-Ribulose 5-phosphate. 6-Phospho-D-gluconate + NADP+ <=> D-Ribulose 5-phosphate + CO2 + NADPH + H+ (R01528, EC 1.1.1.44). Catalysed by 6-phosphogluconate dehydrogenase: CBG_17632. Alternatively: 6-Phospho-D-gluconate + NAD+ <=> D-Ribulose 5-phosphate + CO2 + NADH + H+ (R10221, EC 1.1.1.343). Catalysed by 6-phosphogluconate dehydrogenase: CBG_17632.
4) D-Ribulose 5-phosphate <=> D-Xylulose 5-phosphate (R01529, EC 5.1.3.1). Catalysed by ribulose-phosphate 3-epimerase: CBG_15299.
5) From the product of step 3: D-Ribulose 5-phosphate <=> D-Ribose 5-phosphate. D-Ribose 5-phosphate <=> D-Ribulose 5-phosphate (R01056, EC 5.3.1.6). Catalysed by ribose 5-phosphate isomerase A: Cbr-rpia-1 (CBG_16597).
6) D-Ribose 5-phosphate + D-Xylulose 5-phosphate <=> Sedoheptulose 7-phosphate + D-Glyceraldehyde 3-phosphate. Sedoheptulose 7-phosphate + D-Glyceraldehyde 3-phosphate <=> D-Ribose 5-phosphate + D-Xylulose 5-phosphate (R01641, EC 2.2.1.1). Catalysed by transketolase: Cbr-tkt-1 (CBG_03385).
7) Sedoheptulose 7-phosphate + D-Glyceraldehyde 3-phosphate <=> D-Erythrose 4-phosphate + D-Fructose 6-phosphate (R08575, EC 2.2.1.2). Catalysed by transaldolase: CBG_01674.
8) D-Erythrose 4-phosphate + D-Xylulose 5-phosphate <=> D-Fructose 6-phosphate + D-Glyceraldehyde 3-phosphate. D-Fructose 6-phosphate + D-Glyceraldehyde 3-phosphate <=> D-Erythrose 4-phosphate + D-Xylulose 5-phosphate (R01067, EC 2.2.1.1). Catalysed by transketolase: Cbr-tkt-1.
9) D-Fructose 6-phosphate <=> alpha-D-Glucose 6-phosphate. alpha-D-Glucose 6-phosphate <=> D-Fructose 6-phosphate (R13199, EC 5.3.1.9). Catalysed by glucose-6-phosphate isomerase: Cbr-gpi-1 (CBG_08037).
10) alpha-D-Glucose 6-phosphate <=> beta-D-Glucose 6-phosphate (R02739, EC 5.3.1.9). Catalysed by glucose-6-phosphate isomerase: Cbr-gpi-1.

[Reaction sequence 2 (genes listed for only part of it)]
1) CO2 + D-Ribulose 1,5-bisphosphate <=> 3-Phospho-D-glycerate. Reaction R00024. No gene is listed for this step.
2) 3-Phospho-D-glycerate <=> 3-Phospho-D-glyceroyl phosphate. ATP + 3-Phospho-D-glycerate <=> ADP + 3-Phospho-D-glyceroyl phosphate (R01512, EC 2.7.2.3). Catalysed by phosphoglycerate kinase: Cbr-pgk-1 (CBG_11974).
3) 3-Phospho-D-glyceroyl phosphate <=> D-Glyceraldehyde 3-phosphate. D-Glyceraldehyde 3-phosphate + Orthophosphate + NAD+ <=> 3-Phospho-D-glyceroyl phosphate + NADH + H+ (R01061, EC 1.2.1.12). Catalysed by glyceraldehyde 3-phosphate dehydrogenase (phosphorylating): CBG_00820, Cbr-gpd-1 (CBG_01479), Cbr-gpd-3.1 (CBG_14136), Cbr-gpd-3.2 (CBG_14137).
4) D-Glyceraldehyde 3-phosphate <=> Glycerone phosphate (R01015, EC 5.3.1.1). Catalysed by triosephosphate isomerase (TIM): Cbr-tpi-1 (CBG_21017).
5) D-Glyceraldehyde 3-phosphate + Glycerone phosphate <=> D-Fructose 1,6-bisphosphate. D-Fructose 1,6-bisphosphate <=> Glycerone phosphate + D-Glyceraldehyde 3-phosphate (R01068, EC 4.1.2.13). Catalysed by fructose-bisphosphate aldolase, class I: Cbr-aldo-2 (CBG_09060), Cbr-aldo-1 (CBG_15316).
6) D-Fructose 1,6-bisphosphate <=> D-Fructose 6-phosphate. D-Fructose 1,6-bisphosphate + H2O <=> D-Fructose 6-phosphate + Orthophosphate (R00762, EC 3.1.3.11). Catalysed by fructose-1,6-bisphosphatase I: Cbr-fbp-1 (CBG_04165).
7) D-Fructose 6-phosphate + D-Glyceraldehyde 3-phosphate <=> D-Erythrose 4-phosphate + D-Xylulose 5-phosphate. Reaction R01067 (Cbr-tkt-1), as in step 8 of reaction sequence 1.
8) D-Erythrose 4-phosphate + Glycerone phosphate <=> Sedoheptulose 1,7-bisphosphate. Sedoheptulose 1,7-bisphosphate <=> Glycerone phosphate + D-Erythrose 4-phosphate (R01829, EC 4.1.2.13). Catalysed by fructose-bisphosphate aldolase, class I: Cbr-aldo-2, Cbr-aldo-1.
9) From the product of step 7: D-Erythrose 4-phosphate + D-Fructose 6-phosphate <=> Sedoheptulose 7-phosphate + D-Glyceraldehyde 3-phosphate. Reaction R08575 (CBG_01674), as in step 7 of reaction sequence 1.
10) From the product of step 8: Sedoheptulose 1,7-bisphosphate <=> Sedoheptulose 7-phosphate. Reaction R01845. No gene is listed for this step.
11) Sedoheptulose 7-phosphate + D-Glyceraldehyde 3-phosphate <=> D-Ribose 5-phosphate + D-Xylulose 5-phosphate. Reaction R01641 (Cbr-tkt-1), as in step 6 of reaction sequence 1.
12) D-Ribose 5-phosphate <=> D-Ribulose 5-phosphate. Reaction R01056 (Cbr-rpia-1), as in step 5 of reaction sequence 1.
13) From the product of step 11: D-Xylulose 5-phosphate <=> D-Ribulose 5-phosphate. Reaction R01529 (CBG_15299), as in step 4 of reaction sequence 1.
14) D-Ribulose 5-phosphate <=> D-Ribulose 1,5-bisphosphate. Reaction R01523. No gene is listed for this step.

[Further reactions]
  Acetyl-CoA <=> Malonyl-CoA. ATP + Acetyl-CoA + HCO3- <=> ADP + Orthophosphate + Malonyl-CoA (R00742, EC 6.4.1.2). Catalysed by acetyl-CoA carboxylase / biotin carboxylase 1: CBG_07699.
  3-Hydroxypropionyl-CoA <=> Propenoyl-CoA. 3-Hydroxypropionyl-CoA <=> Propenoyl-CoA + H2O (R03045, EC 4.2.1.17). Catalysed by enoyl-CoA hydratase: Cbr-ech-7 (CBG_08743), CBG_09979, Cbr-ech-6 (CBG_10003); enoyl-CoA hydratase / long-chain 3-hydroxyacyl-CoA dehydrogenase: CBG_12562.
  Propanoyl-CoA <=> (S)-Methylmalonyl-CoA. ATP + Propanoyl-CoA + HCO3- <=> ADP + Orthophosphate + (S)-Methylmalonyl-CoA (R01859, EC 6.4.1.3). Catalysed by propionyl-CoA carboxylase alpha subunit: Cbr-pcca-1 (CBG_16755); propionyl-CoA carboxylase beta subunit: Cbr-pccb-1 (CBG_14130).
  (S)-Methylmalonyl-CoA <=> (R)-Methylmalonyl-CoA. (R)-Methylmalonyl-CoA <=> (S)-Methylmalonyl-CoA (R02765, EC 5.1.99.1). Catalysed by methylmalonyl-CoA/ethylmalonyl-CoA epimerase: Cbr-mce-1 (CBG_11959).
  (R)-Methylmalonyl-CoA <=> Succinyl-CoA (R00833, EC 5.4.99.2). Catalysed by methylmalonyl-CoA mutase: Cbr-mmcm-1 (CBG_03603).
  Succinate <=> Fumarate. Quinone + Succinate <=> Hydroquinone + Fumarate (R02164, EC 1.3.5.1). Catalysed by succinate dehydrogenase (ubiquinone) flavoprotein subunit: Cbr-sdha-2 (CBG_12805), Cbr-sdha-1 (CBG_22795); succinate dehydrogenase (ubiquinone) iron-sulfur subunit: Cbr-sdhb-1 (CBG_00872); succinate dehydrogenase (ubiquinone) cytochrome b560 subunit: Cbr-mev-1 (CBG_24607); succinate dehydrogenase (ubiquinone) membrane anchor subunit: Cbr-sdhd-1 (CBG_02978).
  Fumarate <=> (S)-Malate. (S)-Malate <=> Fumarate + H2O (R01082, EC 4.2.1.2). Catalysed by fumarate hydratase, class II: Cbr-fum-1 (CBG_09180).
  Crotonoyl-CoA <=> (S)-3-Hydroxybutanoyl-CoA. (S)-3-Hydroxybutanoyl-CoA <=> Crotonoyl-CoA + H2O (R03026, EC 4.2.1.17). Catalysed by enoyl-CoA hydratase: Cbr-ech-7, CBG_09979, Cbr-ech-6; enoyl-CoA hydratase / long-chain 3-hydroxyacyl-CoA dehydrogenase: CBG_12562.
  (S)-3-Hydroxybutanoyl-CoA <=> Acetoacetyl-CoA. (S)-3-Hydroxybutanoyl-CoA + NAD+ <=> Acetoacetyl-CoA + NADH + H+ (R01975, EC 1.1.1.35). Catalysed by 3-hydroxyacyl-CoA dehydrogenase: Cbr-ech-8 (CBG_03387), Cbr-ech-9 (CBG_03388), Cbr-hacd-1 (CBG_06566), CBG_10094, CBG_16139.
  Acetoacetyl-CoA <=> Acetyl-CoA. 2 Acetyl-CoA <=> CoA + Acetoacetyl-CoA (R00238, EC 2.3.1.9). Catalysed by acetyl-CoA C-acetyltransferase: CBG_24740, Cbr-kat-1 (CBG_24741).
  Pyruvate <=> Oxaloacetate. ATP + Pyruvate + HCO3- <=> ADP + Orthophosphate + Oxaloacetate (R00344, EC 6.4.1.1). Catalysed by pyruvate carboxylase: Cbr-pyc-1 (CBG_23262).
  Oxaloacetate <=> (S)-Malate. (S)-Malate + NAD+ <=> Oxaloacetate + NADH + H+ (R00342, EC 1.1.1.37). Catalysed by malate dehydrogenase: Cbr-mdh-1 (CBG_18957); malate dehydrogenase: Cbr-mdh-2 (CBG_15213).
  2-Oxoglutarate <=> Isocitrate. Isocitrate + NADP+ <=> 2-Oxoglutarate + CO2 + NADPH + H+ (R00267, EC 1.1.1.42). Catalysed by isocitrate dehydrogenase: CBG_17397, CBG_21657.
  Isocitrate <=> cis-Aconitate. Isocitrate <=> cis-Aconitate + H2O (R01900, EC 4.2.1.3). Catalysed by aconitate hydratase: Cbr-aco-1 (CBG_17361), Cbr-aco-2 (CBG_22943).
  cis-Aconitate <=> Citrate. Citrate <=> cis-Aconitate + H2O (R01325, EC 4.2.1.3). Catalysed by aconitate hydratase: Cbr-aco-1, Cbr-aco-2.
  Citrate <=> Acetyl-CoA. ATP + Citrate + CoA <=> ADP + Orthophosphate + Acetyl-CoA + Oxaloacetate (R00352, EC 2.3.3.8). Catalysed by ATP citrate (pro-S)-lyase: CBG_09435, CBG_24512.
  (2S)-Ethylmalonyl-CoA <=> (2R)-Ethylmalonyl-CoA (R09979, EC 5.1.99.1). Catalysed by methylmalonyl-CoA/ethylmalonyl-CoA epimerase: Cbr-mce-1.
  Oxaloacetate + Acetyl-CoA <=> Citrate. Citrate + CoA <=> Acetyl-CoA + H2O + Oxaloacetate (R00351, EC 2.3.3.1). Catalysed by citrate synthase: Cbr-cts-1 (CBG_09810).
  Isocitrate <=> Oxalosuccinate. Isocitrate + NADP+ <=> Oxalosuccinate + NADPH + H+ (R01899, EC 1.1.1.42). Catalysed by isocitrate dehydrogenase: CBG_17397, CBG_21657.
  Oxalosuccinate <=> 2-Oxoglutarate. Oxalosuccinate <=> 2-Oxoglutarate + CO2 (R00268, EC 1.1.1.42). Catalysed by isocitrate dehydrogenase: CBG_17397, CBG_21657.
  2-Oxoglutarate <=> L-Glutamate. L-Glutamate + NADP+ + H2O <=> 2-Oxoglutarate + Ammonia + NADPH + H+ (R00248, EC 1.4.1.3). Catalysed by glutamate dehydrogenase (NAD(P)+): Cbr-gdh-1 (CBG_06199).
  Glutaryl-CoA <=> Crotonoyl-CoA. Glutaryl-CoA + Electron-transferring flavoprotein <=> Crotonoyl-CoA + Reduced electron-transferring flavoprotein + CO2 (R02488, EC 1.3.8.6). Catalysed by glutaryl-CoA dehydrogenase: CBG_02861.
  Glycine <=> L-Serine. 5,10-Methylenetetrahydrofolate + Glycine + H2O <=> Tetrahydrofolate + L-Serine (R00945, EC 2.1.2.1). Catalysed by glycine hydroxymethyltransferase: Cbr-mel-32 (CBG_19673).
  L-Serine <=> Hydroxypyruvate. L-Serine + Glyoxylate <=> Hydroxypyruvate + Glycine (R00588, EC 2.6.1.45). Catalysed by alanine-glyoxylate transaminase / serine-glyoxylate transaminase / serine-pyruvate transaminase: CBG_03195.
  D-Glycerate <=> 2-Phospho-D-glycerate. D-Glycerate + ATP <=> 2-Phospho-D-glycerate + ADP (R08572, EC 2.7.1.165). Catalysed by glycerate 2-kinase: CBG_15194.
  2-Phospho-D-glycerate <=> Phosphoenolpyruvate. 2-Phospho-D-glycerate <=> Phosphoenolpyruvate + H2O (R00658, EC 4.2.1.11). Catalysed by enolase 1/2/3: Cbr-enol-1 (CBG_03214).
  5-Carboxy-2-pentenoyl-CoA <=> (3S)-3-Hydroxyadipyl-CoA. 5-Carboxy-2-pentenoyl-CoA + H2O <=> (3S)-3-Hydroxyadipyl-CoA (R06942, EC 4.2.1.17). Catalysed by enoyl-CoA hydratase: Cbr-ech-7, CBG_09979, Cbr-ech-6; enoyl-CoA hydratase / long-chain 3-hydroxyacyl-CoA dehydrogenase: CBG_12562.
  (3S)-3-Hydroxyadipyl-CoA <=> 3-Oxoadipyl-CoA. (3S)-3-Hydroxyadipyl-CoA + NAD+ <=> 3-Oxoadipyl-CoA + NADH + H+ (R06941, EC 1.1.1.35). Catalysed by 3-hydroxyacyl-CoA dehydrogenase: Cbr-ech-8, Cbr-ech-9, Cbr-hacd-1, CBG_10094, CBG_16139.
  Oxaloacetate <=> L-Aspartate. L-Aspartate + 2-Oxoglutarate <=> Oxaloacetate + L-Glutamate (R00355, EC 2.6.1.1). Catalysed by aspartate aminotransferase, cytoplasmic: Cbr-got-1.3 (CBG_16247), Cbr-got-1.2 (CBG_16248); aspartate aminotransferase, mitochondrial: Cbr-got-2.2 (CBG_05011), Cbr-got-2.1 (CBG_22238).
  Pyruvate <=> L-Alanine. L-Alanine + 2-Oxoglutarate <=> Pyruvate + L-Glutamate (R00258, EC 2.6.1.2). Catalysed by alanine transaminase: CBG_04059.
  Acetate <=> Acetyl-CoA. ATP + Acetate + CoA <=> AMP + Diphosphate + Acetyl-CoA (R00235, EC 6.2.1.1). Catalysed by acetyl-CoA synthetase: CBG_03613.
  Formate + Tetrahydrofolate <=> 10-Formyltetrahydrofolate. Tetrahydrofolate + Formate + ATP <=> ADP + Orthophosphate + 10-Formyltetrahydrofolate (R00943, EC 6.3.4.3). Catalysed by methylenetetrahydrofolate dehydrogenase (NADP+) / methenyltetrahydrofolate cyclohydrolase / formyltetrahydrofolate synthetase: CBG_27847.
  10-Formyltetrahydrofolate <=> 5,10-Methenyltetrahydrofolate. 5,10-Methenyltetrahydrofolate + H2O <=> 10-Formyltetrahydrofolate + H+ (R01655, EC 3.5.4.9). Catalysed by methylenetetrahydrofolate dehydrogenase (NADP+) / methenyltetrahydrofolate cyclohydrolase / formyltetrahydrofolate synthetase: CBG_27847.
  5,10-Methenyltetrahydrofolate <=> 5,10-Methylenetetrahydrofolate. 5,10-Methylenetetrahydrofolate + NADP+ <=> 5,10-Methenyltetrahydrofolate + NADPH (R01220, EC 1.5.1.5). Catalysed by methylenetetrahydrofolate dehydrogenase (NADP+) / methenyltetrahydrofolate cyclohydrolase / formyltetrahydrofolate synthetase: CBG_27847.
  (2R)-3-Sulfolactate <=> 3-Sulfopyruvate. (2R)-3-Sulfolactate + NAD+ <=> 3-Sulfopyruvate + NADH + H+ (R07136, EC 1.1.1.37). Catalysed by malate dehydrogenase: Cbr-mdh-1; malate dehydrogenase: Cbr-mdh-2.
  3-Oxopropanoate <=> Acetyl-CoA. 3-Oxopropanoate + CoA + NAD+ <=> Acetyl-CoA + CO2 + NADH + H+ (R00705, EC 1.2.1.18, 1.2.1.27). Catalysed by malonate-semialdehyde dehydrogenase (acetylating) / methylmalonate-semialdehyde dehydrogenase: Cbr-alh-8 (CBG_03134).
  3-Oxopropanoate <=> Acetyl-CoA. 3-Oxopropanoate + CoA + NADP+ <=> Acetyl-CoA + CO2 + NADPH + H+ (R00706, EC 1.2.1.18). Catalysed by malonate-semialdehyde dehydrogenase (acetylating) / methylmalonate-semialdehyde dehydrogenase: Cbr-alh-8.
  Glycerone <=> Glycerone phosphate. ATP + Glycerone <=> ADP + Glycerone phosphate (R01011, EC 2.7.1.29). Catalysed by triose/dihydroxyacetone kinase / FAD-AMP lyase (cyclizing): CBG_06637.
  D-Fructose 6-phosphate <=> D-Fructose 1,6-bisphosphate. ATP + D-Fructose 6-phosphate <=> ADP + D-Fructose 1,6-bisphosphate (R00756, EC 2.7.1.11). Catalysed by 6-phosphofructokinase 1: CBG_02020, CBG_19122.
  (S)-Malate <=> Pyruvate + CO2. (S)-Malate + NADP+ <=> Pyruvate + CO2 + NADPH + H+ (R00216, EC 1.1.1.40). Catalysed by malate dehydrogenase (oxaloacetate-decarboxylating)(NADP+): Cbr-men-1 (CBG_25665).
  Sulfate <=> Adenylyl sulfate. ATP + Sulfate <=> Diphosphate + Adenylyl sulfate (R00529, EC 2.7.7.4). Catalysed by 3'-phosphoadenosine 5'-phosphosulfate synthase: Cbr-pps-1 (CBG_03405).
  Adenylyl sulfate <=> 3'-Phosphoadenylyl sulfate. ATP + Adenylyl sulfate <=> ADP + 3'-Phosphoadenylyl sulfate (R00509, EC 2.7.1.25). Catalysed by 3'-phosphoadenosine 5'-phosphosulfate synthase: Cbr-pps-1.
  Acetaldehyde <=> Acetate. Acetaldehyde + NAD+ + H2O <=> Acetate + NADH + H+ (R00710, EC 1.2.1.3). Catalysed by aldehyde dehydrogenase (NAD+): Cbr-alh-4 (CBG_18932), Cbr-alh-1 (CBG_23008); aldehyde dehydrogenase family 9 member A1: Cbr-alh-12 (CBG_09190), Cbr-alh-11 (CBG_15207); aldehyde dehydrogenase family 7 member A1: Cbr-alh-9 (CBG_09070).
  Glycolate <=> Glyoxylate. Glycolate + Oxygen <=> Glyoxylate + Hydrogen peroxide (R00475, EC 1.1.3.15). Catalysed by (S)-2-hydroxy-acid oxidase: CBG_01477.
  Succinate <=> Succinyl-CoA. ITP + Succinate + CoA <=> IDP + Orthophosphate + Succinyl-CoA (R00727, EC 6.2.1.4). Catalysed by succinyl-CoA synthetase alpha subunit: Cbr-sucl-1 (CBG_07585), Cbr-sucl-2 (CBG_15175); succinyl-CoA synthetase beta subunit: Cbr-sucg-1 (CBG_00458), Cbr-suca-1 (CBG_17559).
  Fumarate + Acetoacetate <=> 4-Fumarylacetoacetate. Acetoacetate + Fumarate <=> 4-Fumarylacetoacetate + H2O (R01364, EC 3.7.1.2). Catalysed by fumarylacetoacetase: Cbr-fah-1 (CBG_05065).
  (S)-Malate <=> Glyoxylate. (S)-Malate + CoA <=> Acetyl-CoA + H2O + Glyoxylate (R00472, EC 2.3.3.9). Catalysed by malate synthase: Cbr-icl-1 (CBG_06335).
  Pyruvate <=> Phosphoenolpyruvate. ATP + Pyruvate <=> ADP + Phosphoenolpyruvate (R00200, EC 2.7.1.40). Catalysed by pyruvate kinase: CBG_05956, CBG_16947.
  Pyruvate <=> Acetyl-CoA. Pyruvate + CoA + NAD+ <=> Acetyl-CoA + CO2 + NADH + H+ (R00209, EC 1.2.1.104). Catalysed by pyruvate dehydrogenase E1 component subunit alpha: Cbr-pdha-1 (CBG_13339); pyruvate dehydrogenase E1 component subunit beta: Cbr-pdhb-1 (CBG_21051); dihydrolipoyl dehydrogenase: Cbr-dld-1 (CBG_21577); pyruvate dehydrogenase E2 component (dihydrolipoyllysine-residue acetyltransferase): CBG_00405, Cbr-dlat-1 (CBG_04612).
  Succinate semialdehyde <=> Succinate. Succinate semialdehyde + NAD+ + H2O <=> Succinate + NADH + H+ (R00713, EC 1.2.1.24). Catalysed by succinate-semialdehyde dehydrogenase: Cbr-alh-7 (CBG_20774).
  Oxaloacetate <=> Phosphoenolpyruvate. GTP + Oxaloacetate <=> GDP + Phosphoenolpyruvate + CO2 (R00431, EC 4.1.1.32). Catalysed by phosphoenolpyruvate carboxykinase (GTP): CBG_00466, CBG_08279.
  Oxaloacetate <=> Phosphoenolpyruvate. ITP + Oxaloacetate <=> IDP + Phosphoenolpyruvate + CO2 (R00726, EC 4.1.1.32). Catalysed by phosphoenolpyruvate carboxykinase (GTP): CBG_00466, CBG_08279.
  L-Glutamate <=> L-Glutamine. 2 L-Glutamate + NAD+ <=> L-Glutamine + 2-Oxoglutarate + NADH + H+ (R00093, EC 1.4.1.14). Catalysed by glutamate synthase (NADH): CBG_01975.
  L-Glutamate <=> 2-Oxoglutarate. L-Glutamate + NAD+ + H2O <=> 2-Oxoglutarate + Ammonia + NADH + H+ (R00243, EC 1.4.1.3). Catalysed by glutamate dehydrogenase (NAD(P)+): Cbr-gdh-1.
  2-Oxoglutarate <=> Succinyl-CoA. 2-Oxoglutarate + CoA + NAD+ <=> Succinyl-CoA + CO2 + NADH + H+ (R08549, EC 1.2.1.105). Catalysed by 2-oxoglutarate dehydrogenase E1 component: Cbr-ogdh-1 (CBG_01737); dihydrolipoyl dehydrogenase: Cbr-dld-1; 2-oxoglutarate dehydrogenase E2 component (dihydrolipoamide succinyltransferase): Cbr-dlst-1 (CBG_19001).
  L-Glutamate <=> 4-Aminobutanoate. L-Glutamate <=> 4-Aminobutanoate + CO2 (R00261, EC 4.1.1.15). Catalysed by glutamate decarboxylase: Cbr-unc-25 (CBG_15755).
  4-Aminobutanoate <=> Succinate semialdehyde. 4-Aminobutanoate + 2-Oxoglutarate <=> Succinate semialdehyde + L-Glutamate (R01648, EC 2.6.1.19). Catalysed by 4-aminobutyrate aminotransferase / (S)-3-amino-2-methylpropionate transaminase: Cbr-gta-1 (CBG_03400).
  L-Glutamate <=> L-Glutamyl-tRNA(Glu). tRNA(Glu) + L-Glutamate + ATP <=> L-Glutamyl-tRNA(Glu) + Diphosphate + AMP (R05578, EC 6.1.1.17). Catalysed by glutamyl-tRNA synthetase: Cbr-ears-2 (CBG_13545), Cbr-ears-1 (CBG_21346).
  Isocitrate <=> Glyoxylate. Isocitrate <=> Succinate + Glyoxylate (R00479, EC 4.1.3.1). Catalysed by isocitrate/methylisocitrate lyase: Cbr-icl-1.
  Isocitrate <=> 2-Oxoglutarate. Isocitrate + NAD+ <=> 2-Oxoglutarate + CO2 + NADH + H+ (R00709, EC 1.1.1.41). Catalysed by isocitrate dehydrogenase (NAD+): Cbr-idhg-2 (CBG_03937), Cbr-idha-1 (CBG_12504), Cbr-idhb-1 (CBG_16309), Cbr-idhg-1 (CBG_18040).
  3-Phospho-D-glycerate <=> 3-Phosphonooxypyruvate. 3-Phospho-D-glycerate + NAD+ <=> 3-Phosphonooxypyruvate + NADH + H+ (R01513, EC 1.1.1.95). Catalysed by D-3-phosphoglycerate dehydrogenase / 2-oxoglutarate reductase: CBG_20736.
  D-Ribose 5-phosphate <=> 5-Phospho-alpha-D-ribose 1-diphosphate. ATP + D-Ribose 5-phosphate <=> AMP + 5-Phospho-alpha-D-ribose 1-diphosphate (R01049, EC 2.7.6.1). Catalysed by ribose-phosphate pyrophosphokinase: CBG_16623.
  L-Pipecolate <=> (S)-2,3,4,5-Tetrahydropyridine-2-carboxylate. L-Pipecolate + Oxygen <=> (S)-2,3,4,5-Tetrahydropyridine-2-carboxylate + Hydrogen peroxide (R02204, EC 1.5.3.7). Catalysed by sarcosine oxidase / L-pipecolate oxidase: CBG_05075.
  L-2-Aminoadipate 6-semialdehyde <=> L-2-Aminoadipate. L-2-Aminoadipate 6-semialdehyde + NAD+ + H2O <=> L-2-Aminoadipate + NADH + H+ (R03102, EC 1.2.1.31). Catalysed by aldehyde dehydrogenase family 7 member A1: Cbr-alh-9.
  L-2-Aminoadipate 6-semialdehyde <=> L-2-Aminoadipate. L-2-Aminoadipate 6-semialdehyde + NADP+ + H2O <=> L-2-Aminoadipate + NADPH + H+ (R03103, EC 1.2.1.31). Catalysed by aldehyde dehydrogenase family 7 member A1: Cbr-alh-9.
  Hydrogen sulfide + O-Acetyl-L-serine <=> Acetate + L-Cysteine. O-Acetyl-L-serine + Hydrogen sulfide <=> L-Cysteine + Acetate (R00897, EC 2.5.1.47). Catalysed by cysteine synthase: Cbr-cysl-2 (CBG_00986), Cbr-cysl-1 (CBG_01953), CBG_10434, CBG_25013.
  L-Serine <=> 5,10-Methylenetetrahydromethanopterin. L-Serine + 5,6,7,8-Tetrahydromethanopterin <=> 5,10-Methylenetetrahydromethanopterin + Glycine + H2O (R09099, EC 2.1.2.1). Catalysed by glycine hydroxymethyltransferase: Cbr-mel-32.
  2-Phospho-D-glycerate <=> 3-Phospho-D-glycerate (R01518, EC 5.4.2.12). Catalysed by 2,3-bisphosphoglycerate-independent phosphoglycerate mutase: CBG_12654.
  alpha-D-Glucose 6-phosphate <=> beta-D-Fructose 6-phosphate (R02740, EC 5.3.1.9). Catalysed by glucose-6-phosphate isomerase: Cbr-gpi-1.
  Homogentisate <=> 4-Maleylacetoacetate. Homogentisate + Oxygen <=> 4-Maleylacetoacetate (R02519, EC 1.13.11.5). Catalysed by homogentisate 1,2-dioxygenase: Cbr-hgo-1 (CBG_12429).
  4-Maleylacetoacetate <=> 4-Fumarylacetoacetate (R03181, EC 5.2.1.2). Catalysed by maleylacetoacetate isomerase: Cbr-gst-42 (CBG_00257), CBG_20309.
  3-Fumarylpyruvate <=> Fumarate + Pyruvate. 3-Fumarylpyruvate + H2O <=> Fumarate + Pyruvate (R01085, EC 3.7.1.5). Catalysed by acylpyruvate hydrolase: CBG_12264.
  Gentisate aldehyde <=> 2,5-Dihydroxybenzoate. 2,5-Dihydroxybenzoate + Hydrogen peroxide <=> Gentisate aldehyde + Oxygen + H2O (R02657, EC 1.2.3.1). Catalysed by aldehyde oxidase: CBG_19218, CBG_19219.
  S-(Hydroxymethyl)glutathione <=> S-Formylglutathione. S-(Hydroxymethyl)glutathione + NAD+ <=> S-Formylglutathione + NADH + H+ (R06983, EC 1.1.1.284). Catalysed by S-(hydroxymethyl)glutathione dehydrogenase / alcohol dehydrogenase: CBG_17892.
  S-Formylglutathione <=> Formate. S-Formylglutathione + H2O <=> Formate + Glutathione (R00527, EC 3.1.2.12). Catalysed by S-formylglutathione hydrolase: CBG_08020.
  5-Methyltetrahydrofolate <=> 5,10-Methylenetetrahydrofolate. 5-Methyltetrahydrofolate + NADP+ <=> 5,10-Methylenetetrahydrofolate + NADPH + H+ (R01224, EC 1.5.1.53). Catalysed by methylenetetrahydrofolate reductase (NADPH): CBG_12960.
  D-Gluconic acid <=> 6-Phospho-D-gluconate. ATP + D-Gluconic acid <=> ADP + 6-Phospho-D-gluconate (R01737, EC 2.7.1.12). Catalysed by gluconokinase: CBG_08614.
  Xanthine <=> Urate. Xanthine + NAD+ + H2O <=> Urate + NADH + H+ (R02103, EC 1.17.1.4). Catalysed by xanthine dehydrogenase/oxidase: CBG_21624.
  5-Hydroxyisourate <=> 5-Hydroxy-2-oxo-4-ureido-2,5-dihydro-1H-imidazole-5-carboxylate. 5-Hydroxyisourate + H2O <=> 5-Hydroxy-2-oxo-4-ureido-2,5-dihydro-1H-imidazole-5-carboxylate (R06601, EC 3.5.2.17). Catalysed by 5-hydroxyisourate hydrolase: CBG_04436.
  Ammonia <=> L-Glutamine. ATP + L-Glutamate + Ammonia <=> ADP + Orthophosphate + L-Glutamine (R00253, EC 6.3.1.2). Catalysed by glutamine synthetase: Cbr-gln-3 (CBG_13820), Cbr-gln-1 (CBG_14820), Cbr-gln-5 (CBG_19879), CBG_20640, Cbr-gln-2 (CBG_20737).
  3'-Phosphoadenylyl sulfate <=> Adenylyl sulfate. 3'-Phosphoadenylyl sulfate + H2O <=> Adenylyl sulfate + Orthophosphate (R00508, EC 3.1.3.7). Catalysed by 3'(2'), 5'-bisphosphate nucleotidase: Cbr-tag-231 (CBG_03681); Golgi-resident PAP phosphatase: CBG_13639.
  Sulfite <=> Sulfate. Sulfite + Oxygen + H2O <=> Sulfate + Hydrogen peroxide (R00533, EC 1.8.3.1). Catalysed by sulfite oxidase: Cbr-suox-1 (CBG_07713).
  Hydrogen sulfide <=> S-Sulfanylglutathione. Hydrogen sulfide + Glutathione + Quinone <=> S-Sulfanylglutathione + Hydroquinone (R11929, EC 1.8.5.8). Catalysed by eukaryotic sulfide quinone oxidoreductase: CBG_18746, CBG_18748.
  S-Sulfanylglutathione <=> Sulfite. S-Sulfanylglutathione + Oxygen + H2O <=> Glutathione + Sulfite (R08678, EC 1.13.11.18). Catalysed by sulfur dioxygenase: Cbr-ethe-1 (CBG_20009).
  Methanethiol <=> Hydrogen sulfide. Methanethiol + Oxygen + H2O <=> Hydrogen sulfide + Formaldehyde + Hydrogen peroxide (R01851, EC 1.8.3.4). Catalysed by methanethiol oxidase: CBG_18761.
  Thiosulfate <=> Sulfite. Thiosulfate + Cyanide ion <=> Sulfite + Thiocyanate (R01931, EC 2.8.1.1). Catalysed by thiosulfate/3-mercaptopyruvate sulfurtransferase: CBG_23257, CBG_23259.
  D-Glucose 1-phosphate <=> UDP-glucose. UTP + D-Glucose 1-phosphate <=> Diphosphate + UDP-glucose (R00289, EC 2.7.7.9). Catalysed by UTP--glucose-1-phosphate uridylyltransferase: CBG_18265.
  UDP-glucose <=> UDP-glucuronate. UDP-glucose + H2O + 2 NAD+ <=> UDP-glucuronate + 2 NADH + 2 H+ (R00286, EC 1.1.1.22). Catalysed by UDPglucose 6-dehydrogenase: Cbr-sqv-4 (CBG_09668).
  O-Phospho-L-serine <=> L-Serine. O-Phospho-L-serine + H2O <=> L-Serine + Orthophosphate (R00582, EC 3.1.3.3). Catalysed by phosphoserine phosphatase: CBG_01775.
  Ethanol <=> Acetaldehyde. Ethanol + NAD+ <=> Acetaldehyde + NADH + H+ (R00754, EC 1.1.1.1). Catalysed by S-(hydroxymethyl)glutathione dehydrogenase / alcohol dehydrogenase: CBG_17892; alcohol dehydrogenase, propanol-preferring: CBG_23238, Cbr-sodh-1 (CBG_23239).
  D-Fructose 1-phosphate <=> Glycerone phosphate. D-Fructose 1-phosphate <=> Glycerone phosphate + D-Glyceraldehyde (R02568, EC 4.1.2.13). Catalysed by fructose-bisphosphate aldolase, class I: Cbr-aldo-2, Cbr-aldo-1.
  alpha-D-Glucose <=> beta-D-Glucose (R01602, EC 5.1.3.3). Catalysed by aldose 1-epimerase: CBG_01119, CBG_01183.
  beta-D-Glucose <=> beta-D-Glucose 6-phosphate. ATP + beta-D-Glucose <=> ADP + beta-D-Glucose 6-phosphate (R01600, EC 2.7.1.1). Catalysed by hexokinase: CBG_19465.
  beta-D-Glucose <=> beta-D-Glucose 6-phosphate. beta-D-Glucose + ADP <=> beta-D-Glucose 6-phosphate + AMP (R09086, EC 2.7.1.147). Catalysed by ADP-dependent glucokinase: CBG_06989.
  alpha-D-Glucose <=> alpha-D-Glucose 6-phosphate. ATP + alpha-D-Glucose <=> ADP + alpha-D-Glucose 6-phosphate (R01786, EC 2.7.1.1). Catalysed by hexokinase: CBG_19465.
  alpha-D-Glucose <=> alpha-D-Glucose 6-phosphate. alpha-D-Glucose + ADP <=> alpha-D-Glucose 6-phosphate + AMP (R09085, EC 2.7.1.147). Catalysed by ADP-dependent glucokinase: CBG_06989.
  D-Glucose 1-phosphate <=> alpha-D-Glucose 6-phosphate (R00959, EC 5.4.2.2). Catalysed by phosphoglucomutase: CBG_02267; phosphoglucomutase / phosphopentomutase: CBG_03574.
  Pyridoxal <=> 4-Pyridoxate. Pyridoxal + Oxygen + H2O <=> 4-Pyridoxate + Hydrogen peroxide (R01709, EC 1.2.3.1). Catalysed by aldehyde oxidase: CBG_19218, CBG_19219.
  Pyridoxamine <=> Pyridoxal. Pyridoxamine + H2O + Oxygen <=> Pyridoxal + Ammonia + Hydrogen peroxide (R01710, EC 1.4.3.5). Catalysed by pyridoxamine 5'-phosphate oxidase: CBG_14267, CBG_16488.
  Pyridoxine <=> Pyridoxal. Pyridoxine + Oxygen <=> Pyridoxal + Hydrogen peroxide (R01711, EC 1.4.3.5). Catalysed by pyridoxamine 5'-phosphate oxidase: CBG_14267, CBG_16488.
  L-Threonine <=> Glycine. L-Threonine <=> Glycine + Acetaldehyde (R00751, EC 4.1.2.48). Catalysed by threonine aldolase: CBG_17652.
  (S)-Lactate <=> Pyruvate. (S)-Lactate + NAD+ <=> Pyruvate + NADH + H+ (R00703, EC 1.1.1.27). Catalysed by L-lactate dehydrogenase: Cbr-ldh-1 (CBG_03136).
  3-Hydroxy-3-(4-methylpent-3-en-1-yl)glutaryl-CoA <=> 7-Methyl-3-oxo-6-octenoyl-CoA. 3-Hydroxy-3-(4-methylpent-3-en-1-yl)glutaryl-CoA <=> 7-Methyl-3-oxo-6-octenoyl-CoA + Acetate (R08090, EC 4.1.3.4). Catalysed by hydroxymethylglutaryl-CoA lyase: CBG_22170.
  3-Hydroxy-5-methylhex-4-enoyl-CoA <=> 5-Methyl-3-oxo-4-hexenoyl-CoA. 3-Hydroxy-5-methylhex-4-enoyl-CoA + NAD+ <=> 5-Methyl-3-oxo-4-hexenoyl-CoA + NADH + H+ (R08094, EC 1.1.1.35). Catalysed by 3-hydroxyacyl-CoA dehydrogenase: Cbr-ech-8, Cbr-ech-9, Cbr-hacd-1, CBG_10094, CBG_16139.
  O-Phospho-L-serine <=> 3-Phosphonooxypyruvate. O-Phospho-L-serine + 2-Oxoglutarate <=> 3-Phosphonooxypyruvate + L-Glutamate (R04173, EC 2.6.1.52). Catalysed by phosphoserine aminotransferase: CBG_22021.
  Chloroacetaldehyde <=> Chloroacetic acid. Chloroacetaldehyde + NAD+ + H2O <=> Chloroacetic acid + NADH + H+ (R05286, EC 1.2.1.3). Catalysed by aldehyde dehydrogenase (NAD+): Cbr-alh-4, Cbr-alh-1.
  trans-3-Chloro-2-propene-1-ol <=> trans-3-Chloroallyl aldehyde. trans-3-Chloro-2-propene-1-ol + NAD+ <=> trans-3-Chloroallyl aldehyde + NADH + H+ (R05233, EC 1.1.1.1). Catalysed by S-(hydroxymethyl)glutathione dehydrogenase / alcohol dehydrogenase: CBG_17892; alcohol dehydrogenase, propanol-preferring: CBG_23238, Cbr-sodh-1.
  trans-3-Chloroallyl aldehyde <=> trans-3-Chloroacrylic acid. trans-3-Chloroallyl aldehyde + H2O <=> trans-3-Chloroacrylic acid + 2 H+ (R05237, EC 1.2.1.3). Catalysed by aldehyde dehydrogenase (NAD+): Cbr-alh-4, Cbr-alh-1.
  cis-3-Chloro-2-propene-1-ol <=> cis-3-Chloroallyl aldehyde. cis-3-Chloro-2-propene-1-ol + NAD+ <=> cis-3-Chloroallyl aldehyde + NADH + H+ (R05234, EC 1.1.1.1). Catalysed by S-(hydroxymethyl)glutathione dehydrogenase / alcohol dehydrogenase: CBG_17892; alcohol dehydrogenase, propanol-preferring: CBG_23238, Cbr-sodh-1.
  cis-3-Chloroallyl aldehyde <=> cis-3-Chloroacrylic acid. cis-3-Chloroallyl aldehyde + H2O <=> cis-3-Chloroacrylic acid + 2 H+ (R05238, EC 1.2.1.3). Catalysed by aldehyde dehydrogenase (NAD+): Cbr-alh-4, Cbr-alh-1.
  1-Hydroxymethylnaphthalene <=> 1-Naphthaldehyde. 1-Hydroxymethylnaphthalene + NAD+ <=> 1-Naphthaldehyde + NADH + H+ (R06917, EC 1.1.1.1). Catalysed by S-(hydroxymethyl)glutathione dehydrogenase / alcohol dehydrogenase: CBG_17892; alcohol dehydrogenase, propanol-preferring: CBG_23238, Cbr-sodh-1.
  (2-Naphthyl)methanol <=> 2-Naphthaldehyde. (2-Naphthyl)methanol + NAD+ <=> 2-Naphthaldehyde + NADH + H+ (R06927, EC 1.1.1.1). Catalysed by S-(hydroxymethyl)glutathione dehydrogenase / alcohol dehydrogenase: CBG_17892; alcohol dehydrogenase, propanol-preferring: CBG_23238, Cbr-sodh-1.
  Phenylacetonitrile <=> Phenylacetic acid. Phenylacetonitrile + 2 H2O <=> Phenylacetic acid + Ammonia (R07855, EC 3.5.5.1). Catalysed by nitrilase: Cbr-nit-1 (CBG_03597).
  Benzonitrile <=> Benzoate. Benzonitrile + 2 H2O <=> Benzoate + Ammonia (R05591, EC 3.5.5.1). Catalysed by nitrilase: Cbr-nit-1.
  Citronellyl-CoA <=> Geranoyl-CoA. Citronellyl-CoA + Acceptor <=> Geranoyl-CoA + Reduced acceptor (R08089, EC 1.3.99.-). Catalysed by citronellyl-CoA dehydrogenase: CBG_18107.

[Other genes on the map]
  CBG_00232: Protein CBG00232 [K01796; EC 5.1.99.4]

The pathway described above: Microbial metabolism in diverse environments - Caenorhabditis briggsae (nematode)
KEGG pathway cbr01120
Class: Pathway map

[Modules complete in this genome]
  Pentose phosphate pathway (Pentose phosphate cycle) (M00004)
  Pentose phosphate pathway, oxidative phase, glucose-6P => ribulose-5P (M00006)
  Pentose phosphate pathway, non-oxidative phase, fructose-6P => ribose-5P (M00007)
